Pathway: Pinene, camphor and geraniol degradation - Azoarcus sp. DN11
KEGG pathway azd00907
Organism: Azoarcus sp. DN11 (Prokaryotes > Bacteria > Betaproteobacteria > Azoarcus)
Derived from the reference map by orthology, which does not show that the pathway is active here.
Class: Metabolism > Metabolism of terpenoids and polyketides

Reactions:
  3-Hydroxy-3-(4-methylpent-3-en-1-yl)glutaryl-CoA => 7-Methyl-3-oxo-6-octenoyl-CoA. 3-Hydroxy-3-(4-methylpent-3-en-1-yl)glutaryl-CoA <=> 7-Methyl-3-oxo-6-octenoyl-CoA + Acetate (R08090, EC 4.1.3.4). Catalysed by hydroxymethylglutaryl-CoA lyase: CDA09_02280.
  7-Methyl-3-oxo-6-octenoyl-CoA => 5-Methylhex-4-enoyl-CoA. 7-Methyl-3-oxo-6-octenoyl-CoA + CoA <=> 5-Methylhex-4-enoyl-CoA + Acetyl-CoA (R08091, EC 2.3.1.16). Catalysed by acetyl-CoA acyltransferase: CDA09_08790, CDA09_20510, CDA09_13600.
  (2E)-5-Methylhexa-2,4-dienoyl-CoA => 3-Hydroxy-5-methylhex-4-enoyl-CoA. (2E)-5-Methylhexa-2,4-dienoyl-CoA + H2O <=> 3-Hydroxy-5-methylhex-4-enoyl-CoA (R08093, EC 4.2.1.17). Catalysed by enoyl-CoA hydratase: CDA09_04205, CDA09_11795, CDA09_09380; 3-hydroxyacyl-CoA dehydrogenase / enoyl-CoA hydratase / 3-hydroxybutyryl-CoA epimerase: CDA09_09520, CDA09_20530.
  3-Hydroxy-5-methylhex-4-enoyl-CoA => 5-Methyl-3-oxo-4-hexenoyl-CoA. 3-Hydroxy-5-methylhex-4-enoyl-CoA + NAD+ <=> 5-Methyl-3-oxo-4-hexenoyl-CoA + NADH + H+ (R08094, EC 1.1.1.35). Catalysed by 3-hydroxyacyl-CoA dehydrogenase / enoyl-CoA hydratase / 3-hydroxybutyryl-CoA epimerase: CDA09_09520, CDA09_20530.
  5-Methyl-3-oxo-4-hexenoyl-CoA => 3-Methylcrotonyl-CoA. 5-Methyl-3-oxo-4-hexenoyl-CoA + CoA <=> 3-Methylcrotonyl-CoA + Acetyl-CoA (R08095, EC 2.3.1.16). Catalysed by acetyl-CoA acyltransferase: CDA09_08790, CDA09_20510, CDA09_13600.
  cis-2-Methyl-5-isopropylhexa-2,5-dienoyl-CoA => 3-Hydroxy-2,6-dimethyl-5-methylene-heptanoyl-CoA. cis-2-Methyl-5-isopropylhexa-2,5-dienoyl-CoA + H2O <=> 3-Hydroxy-2,6-dimethyl-5-methylene-heptanoyl-CoA (R06411, EC 4.2.1.17). Catalysed by enoyl-CoA hydratase: CDA09_04205, CDA09_11795, CDA09_09380; 3-hydroxyacyl-CoA dehydrogenase / enoyl-CoA hydratase / 3-hydroxybutyryl-CoA epimerase: CDA09_09520, CDA09_20530.
  trans-2-Methyl-5-isopropylhexa-2,5-dienoyl-CoA => 3-Hydroxy-2,6-dimethyl-5-methylene-heptanoyl-CoA. trans-2-Methyl-5-isopropylhexa-2,5-dienoyl-CoA + H2O <=> 3-Hydroxy-2,6-dimethyl-5-methylene-heptanoyl-CoA (R06412, EC 4.2.1.17). Catalysed by enoyl-CoA hydratase: CDA09_04205, CDA09_11795, CDA09_09380; 3-hydroxyacyl-CoA dehydrogenase / enoyl-CoA hydratase / 3-hydroxybutyryl-CoA epimerase: CDA09_09520, CDA09_20530.
